One subsystem of Lactobacillus_SEED_model (itsamit/BovineGut), a genome-scale metabolic model of an organism or community that the file does not name: 3 reactions and 2 genes.
The model file names no subsystems; reactions are grouped by the subsystem or pathway that their identifiers have in BiGG, VMH, KEGG or MetaCyc, so a group may be only a fragment of its pathway.

1. beta-D-Galactosyl-1,4-beta-D-glucosylceramide galactohydrolase, EC 3.2.1.23
   H2O + LacCer <-> Galactose + Glucocerebroside  (cytosol_0)
   Genes: fig|6666666.1104740.peg.1505

2. beta-D-Galactosyl-1,4-beta-D-glucosylceramide galactohydrolase, EC 3.2.1.23
   H2O + LacCer <-> beta D-Galactose + Glucocerebroside  (cytosol_0)
   Genes: fig|6666666.1104740.peg.1505

3. Acylneuraminyl hydrolase, EC 3.2.1.18
   Neu5Ac + Cerebroside <-> H2O + GM4  (cytosol_0)
   Genes: fig|6666666.1104740.peg.377

Genes: fig|6666666.1104740.peg.1505, fig|6666666.1104740.peg.377

Subsystem: Sphingolipid metabolism